A KEGG organism pathway
Organism: Mycobacterium sp. JLS (Prokaryotes > Bacteria > Actinomycetota > Mycobacterium)
The steps and any description are KEGG's general ones. This genome's genes are matched to them by orthology.

## Reactions
- 1-Hydroxymethylnaphthalene => 1-Naphthaldehyde. 1-Hydroxymethylnaphthalene + NAD+ <=> 1-Naphthaldehyde + NADH + H+ (R06917, EC 1.1.1.1). Catalysed by alcohol dehydrogenase: Mjls_3236; S-(hydroxymethyl)glutathione dehydrogenase / alcohol dehydrogenase: Mjls_4968, Mjls_0127; acetaldehyde dehydrogenase / alcohol dehydrogenase: Mjls_0186; alcohol dehydrogenase, propanol-preferring: Mjls_3416, Mjls_1124.
- (2-Naphthyl)methanol => 2-Naphthaldehyde. (2-Naphthyl)methanol + NAD+ <=> 2-Naphthaldehyde + NADH + H+ (R06927, EC 1.1.1.1). Catalysed by alcohol dehydrogenase: Mjls_3236; S-(hydroxymethyl)glutathione dehydrogenase / alcohol dehydrogenase: Mjls_4968, Mjls_0127; acetaldehyde dehydrogenase / alcohol dehydrogenase: Mjls_0186; alcohol dehydrogenase, propanol-preferring: Mjls_3416, Mjls_1124.

## Other genes on the map
- Mjls_1690: Alcohol dehydrogenase, zinc-binding domain protein

The pathway described above: Naphthalene degradation - Mycobacterium sp. JLS
KEGG pathway mjl00626
Class: Metabolism > Xenobiotics biodegradation and metabolism
